Organism: Bos taurus
Category: Metabolite Pathway / Metabolic
Propagated by homology from SMP0019369

Reactions among these elements:
1. Dihydroxyacetone phosphate + NADH => Glycerol 3-phosphate + NAD; catalysed by Glycerol-3-phosphate dehydrogenase [NAD(+)], cytoplasmic (GPD1)
2. Eicosanoyl-CoA + Glycerol 3-phosphate => Coenzyme A + LysoPA(20:0/0:0); catalysed by Glycerol-3-phosphate acyltransferase (GNPAT)
3. LysoPA(20:0/0:0) + Stearidonoyl-CoA => Coenzyme A + PA(20:0/18:4(6Z,9Z,12Z,15Z)); catalysed by 1-Acyl-sn-glycerol-3-phosphate acyltransferase
4. PA(20:0/18:4(6Z,9Z,12Z,15Z)) + Water => DG(20:0/18:4(6Z,9Z,12Z,15Z)/0:0) + Phosphate; catalysed by Phosphatidate phosphatase
5. DG(20:0/18:4(6Z,9Z,12Z,15Z)/0:0) + Oleoyl-CoA => TG(20:0/18:4(6Z,9Z,12Z,15Z)/18:1(9Z)) + Coenzyme A; catalysed by Diacylglycerol O-acyltransferase

Proteins:
Glycerol-3-phosphate dehydrogenase [NAD(+)], cytoplasmic (GPD1, Q5EA88)

Metabolites:
Coenzyme A; DG(20:0/18:4(6Z,9Z,12Z,15Z)/0:0); Dihydroxyacetone phosphate; Eicosanoyl-CoA; Glycerol 3-phosphate; Hydrogen Ion; LysoPA(20:0/0:0); NAD; NADH; Oleoyl-CoA; PA(20:0/18:4(6Z,9Z,12Z,15Z)); Phosphate; Stearidonoyl-CoA; TG(20:0/18:4(6Z,9Z,12Z,15Z)/18:1(9Z)); Water

Summary:
A triglyceride (TG, triacylglycerol, TAG, or triacylglyceride) is an ester derived from glycerol and three fatty acids. Triglycerides are the main constituents of body fat in humans and other animals, as well as vegetable fat. They are also present in the blood to enable the bidirectional transference of adipose fat and blood glucose from the liver, and are a major component of human skin oils. (Wikipedia) De novo biosynthesis of triglycerides is also known as the phosphatidic acid pathway, and it is mainly associated with the liver and adipose tissue. All membrane-localized enzymes are coloured dark green in the image. First, dihydroxyacetone phosphate (or glycerone phosphate) from glycolysis is used by the cytosolic enzyme glycerol-3-phosphate dehydrogenase [NAD(+)] to synthesize sn-glycerol 3-phosphate. Second, the mitochondrial outer membrane enzyme glycerol-3-phosphate acyltransferase esterifies an acyl-group to the sn-1 position of sn-glycerol 3-phosphate to form 1-acyl-sn-glycerol 3-phosphate (lysophosphatidic acid or LPA). The next three steps are localized to the endoplasmic reticulum membrane. The enzyme 1-acyl-sn-glycerol-3-phosphate acyltransferase converts LPA into phosphatidic acid (1,2-diacyl-sn-glycerol 3-phosphate) by esterifying an acyl-group to the sn-2 position of the glycerol backbone. Next, magnesium-dependent phosphatidate phosphatase catalyzes the conversion of phosphatidic acid into diacylglycerol. Last, the enzyme diacylglycerol O-acyltransferase synthesizes triacylglycerol from diacylglycerol and a fatty acyl-CoA.

References:
PMID 16305752, PMID 16276094, PMID 11860120, PMID 19393038, PMID 11827942, PMID 12077321

Pathway: De Novo Triacylglycerol Biosynthesis TG(20:0/18:4(6Z,9Z,12Z,15Z)/18:1(9Z)) (SMP0152968)